One subsystem of P1_B11 (Mvgnu/glyclact), a genome-scale metabolic model of an organism or community that the file does not name: 4 reactions and 1 gene.
The model file names no subsystems; reactions are grouped by the subsystem or pathway that their identifiers have in BiGG, VMH, KEGG or MetaCyc, so a group may be only a fragment of its pathway.

1. ORNR
   Ornithine => D-Ornithine  (cytosol)
   Genes: MHIAMECG_03071

2. O45AM
   D-Ornithine => (2R,4S)-2,4-diaminopentanoate + H+  (cytosol)

3. DOP2
   (2R,4S)-2,4-diaminopentanoate + H2O + NAD+ => 2-amino-4-oxopentanoate + NADH + Ammonium  (cytosol)

4. A24T
   2-amino-4-oxopentanoate + CoA => Acetyl-CoA + D-Alanine  (cytosol)

Subsystem: D-Arginine and D-ornithine metabolism